Reactions with no subsystem in Homo sapiens
Subsystem of SNB_75_Zielinski_2017_core (PhysiCelldFBA/dfba_sbml_models), a genome-scale metabolic model of Homo sapiens. It holds 21 reactions and 15 genes.

- 2 Acetyl-CoA <=> Acetoacetyl-CoA + CoA in the cytosol. acetyl-CoA C-acetyltransferase, encoded by ACAT2.
- Acetoacetyl-CoA + Acetyl-CoA + H2O => CoA + H+ + Hydroxymethylglutaryl-CoA in the cytosol. Hydroxymethylglutaryl CoA synthase (ir), encoded by HMGCS1 or HMGCS1.
- 2 Acetyl-CoA <=> Acetoacetyl-CoA + CoA in the mitochondrion. acetyl-CoA C-acetyltransferase, mitochondrial, encoded by (HADHA and HADHB) or ACAT1.
- N6-(1,2-Dicarboxyethyl)-AMP => AMP + Fumarate in the cytosol. adenylosuccinate lyase, encoded by ADSL or ADSL.
- (S)-2-[5-Amino-1-(5-phospho-D-ribosyl)imidazole-4-carboxamido]succinate => 5-Amino-1-(5-Phospho-D-ribosyl)imidazole-4-carboxamide + Fumarate in the cytosol. adenylosuccinate lyase, encoded by ADSL or ADSL.
- L-Aspartate + Carbamoyl phosphate <=> N-Carbamoyl-L-aspartate + H+ + Phosphate in the cytosol. aspartate carbamoyltransferase (reversible), encoded by CAD.
- 4,4-dimethylcholesta-8,14,24-trienol + H+ + NADPH <=> 4,4-dimethylzymosterol + NADP+ in the endoplasmic reticulum. C-14 sterol reductase, encoded by TM7SF2.
- Acetyl-CoA + L-Carnitine <=> O-Acetylcarnitine + CoA in the cytosol. carnitine O-acetyltransferase, no gene assigned.
- CMP + CTP <=> 2 CDP in the cytosol. cytidylate kinase (CMP,CTP), encoded by CMPK1.
- L-Glutamate + H2O + NAD+ => 2-Oxoglutarate + H+ + NADH + Ammonium in the mitochondrion. glutamate dehydrogenase (NAD) (mitochondrial), encoded by GLUD2 or GLUD1.
- Isocitrate + NADP+ <=> 2-Oxoglutarate + CO2 + NADPH in the mitochondrion. Isocitrate dehydrogenase (NADP+), encoded by IDH2.
- H+ + Bicarbonate <=> carbonic acid in the cytosol. carboxylic acid dissociation, no gene assigned.
- H2O + Stearoyl-CoA (n-C18:0CoA) <=> CoA + H+ + octadecanoate (n-C18:0) in the cytosol. RE0344C, encoded by ACOT6 or ACOT1 or BAAT.
- 0.587929 L-Alanine [cytosol] + 0.38028 L-Arginine [cytosol] + 0.323313 L-Asparagine [cytosol] + 0.261396 L-Aspartate [cytosol] + 35 ATP [cytosol] + 0.000623017 cardiolipin (homo sapiens) [cytosol] + 0.0333691 CTP [cytosol] + 0.00103012 diacylglycerol (homo sapiens) [cytosol] + 0.0164563 dATP [cytosol] + 0.0110439 dCTP [cytosol] + 0.0110196 dGTP [cytosol] + 0.0164436 dTTP [cytosol] + 0.319051 L-Glutamine [cytosol] + 0.387401 L-Glutamate [cytosol] + 0.504294 Glycine [cytosol] + 0.034411 glycogen, structure 2 (glycogenin-1,6-{7[1,4-Glc], 4[1,4-Glc]}) [cytosol] + 0.0558562 GTP [cytosol] + 35 H2O [cytosol] + 0.00827681 Hexadecanoate (n-C16:0) [cytosol] + 0.00330885 Hexadecenoate (n-C16:1) [cytosol] + 0.319813 L-Isoleucine [cytosol] + 0.548692 L-Leucine [cytosol] + 0.00246544 lysophosphatidylcholine (homo sapiens) [cytosol] + 0.552717 L-Lysine [cytosol] + 0.00145301 monoacylglycerol 2 (homo sapiens) [cytosol] + 0.00495104 octadecanoate (n-C18:0) [cytosol] + 0.0280299 octadecenoate (n-C18:1) [cytosol] + 0.0106235 phosphatidic acid (homo sapiens) [cytosol] + 0.00500597 phosphatidylinositol (homo sapiens) [cytosol] + 0.0228331 Phosphatidylcholine (homo sapiens) [cytosol] + 0.0181752 phosphatidylethanolamine (homo sapiens) [cytosol] + 0.170743 L-Phenylalanine [cytosol] + 0.00679497 phosphatidylserine (homo sapiens) [cytosol] + 0.385852 L-Serine [cytosol] + 0.0101951 sphingomyelin (homo sapiens) [cytosol] + 0.378004 L-Threonine [cytosol] + 0.0398475 L-Tryptophan [cytosol] + 0.150141 L-Tyrosine [cytosol] + 0.0631977 UTP [cytosol] + 0.385554 L-Valine [cytosol] + 0.23785 L-Proline [mitochondrion] + 0.0291273 Cholesterol [endoplasmic reticulum] + 0.0248674 cholesterol ester [endoplasmic reticulum] => 35 ADP [cytosol] + 35 H+ [cytosol] + 35 Phosphate [cytosol]. biomass_reaction, no gene assigned.
- H2O + Octadecenoyl-CoA (n-C18:1CoA) => CoA + H+ + octadecenoate (n-C18:1) in the cytosol. RE3245C, no gene assigned.
- FAD + H+ + NADH => FADH2 + NAD+ in the cytosol. RE3347C, no gene assigned.
- NAD+ + L-Threonine => H+ + NADH + L-2-Amino-3-oxobutanoate in the cytosol. THR3D, no gene assigned.
- 10-Formyltetrahydrofolate + H2O + NADP+ => CO2 + H+ + NADPH + 5,6,7,8-Tetrahydrofolate in the mitochondrion. FTHFDHm, no gene assigned.
- NADPH => H+ + NADP+ in the cytosol. DM_nadph[c], no gene assigned.
- NADPH => H+ + NADP+ in the mitochondrion. DM_nadph[m], no gene assigned.
- NADH + NADP+ => NAD+ + NADPH in the mitochondrion. DM_nadh_trans[m], no gene assigned.